# Nitrogen cycle - Oricola thermophila
KEGG pathway orm01310
Organism: Oricola thermophila (Prokaryotes > Bacteria > Alphaproteobacteria > Oricola)
Derived from the reference map by orthology, which does not show that the pathway is active here.
Class: Pathway map

[Reactions]
* Nitrite => Nitric oxide. Nitric oxide + H2O + Ferricytochrome c <=> Nitrite + Ferrocytochrome c + H+ (R00783, EC 1.7.2.1). Catalysed by nitrite reductase (NO-forming): nirK (HTY61_09425).
* Nitrite => Nitric oxide. Nitric oxide + H2O + Oxidized azurin <=> Nitrite + Reduced azurin + H+ (R00785, EC 1.7.2.1). Catalysed by nitrite reductase (NO-forming): nirK.
